Arginine and proline metabolism in Bifidobacterium breve
Subsystem of Bifidobacterium_breve (ChildrenGutMicrobialGEMs), a genome-scale metabolic model of Bifidobacterium breve. It holds 14 reactions.

reaction | equation | compartment | EC | gene rule | PMID
rxn00929: L-Proline:NAD+ 5-oxidoreductase | NAD + L-Proline <-> H+ + NADH + 1-Pyrroline-5-carboxylate | cyrosol | 1.5.1.2 | - | -
rxn00931: L-Proline:NADP+ 5-oxidoreductase | NADP + L-Proline <-> H+ + NADPH + 1-Pyrroline-5-carboxylate | cyrosol | 1.5.1.2 | - | -
rxn01637: N2-Acetyl-L-ornithine:2-oxoglutarate aminotransferase | 2-Oxoglutarate + N-Acetylornithine <-> L-Glutamate + 2-Acetamido-5-oxopentanoate | cyrosol | 2.6.1.11 | - | -
rxn00179: ATP:L-glutamate 5-phosphotransferase | H+ + ATP + L-Glutamate <-> ADP + L-Glutamyl 5-phosphate | cyrosol | 2.7.2.11 | - | -
rxn02373: L-Glutamate-5-semialdehyde:NADP+ 5-oxidoreductase (phosphorylationg) | NADPH + L-Glutamyl 5-phosphate -> Phosphate + NADP + L-Glutamate5-semialdehyde | cyrosol | 1.2.1.41 | - | -
rxn02374: L-glutamate 5-semialdehyde dehydratase (spontaneous) | L-Glutamate5-semialdehyde -> H+ + H2O + 1-Pyrroline-5-carboxylate | cyrosol | - | unknown gene | -
rxn00192: Acetyl-CoA:L-glutamate N-acetyltransferase | Acetyl-CoA + L-Glutamate -> H+ + CoA + N-Acetyl-L-glutamate | cyrosol | 2.3.1.1 | - | -
rxn01636: N2-Acetyl-L-ornithine:L-glutamate N-acetyltransferase | L-Glutamate + N-Acetylornithine <-> N-Acetyl-L-glutamate + Ornithine | cyrosol | 2.3.1.35 | - | -
rxn01019: Carbamoyl-phosphate:L-ornithine carbamoyltransferase | Carbamoylphosphate + Ornithine <-> 2 H+ + Phosphate + Citrulline | cyrosol | 2.1.3.3 | - | -
rxn00470: L-Ornithine carboxy-lyase | H+ + Ornithine -> CO2 + Putrescine | cyrosol | 4.1.1.17 | unknown gene | -
rxn01917: ATP:N-acetyl-L-glutamate 5-phosphotransferase | H+ + ATP + N-Acetyl-L-glutamate <-> ADP + n-acetylglutamyl-phosphate | cyrosol | 2.7.2.8 | - | -
rxn02465: N-Acetyl-L-glutamate-5-semialdehyde:NADP+ 5-oxidoreductase | NADPH + n-acetylglutamyl-phosphate -> Phosphate + NADP + 2-Acetamido-5-oxopentanoate | cyrosol | 1.2.1.38 | - | -
rxn01459: 4-Aminobutyraldehyde:NAD+ oxidoreductase | H2O + NADP + 4-Aminobutanal -> 2 H+ + NADPH + GABA | cyrosol | 1.2.1.3 | - | -
rxn01851: 4-aminobutanal:NAD+ 1-oxidoreductase | H2O + NAD + 4-Aminobutanal -> 2 H+ + NADH + GABA | cyrosol | 1.2.1.- | - | -